A KEGG organism pathway
Organism: Methanobacterium sp. MZ-A1 (Prokaryotes > Archaea > Methanobacteriota > Methanobacterium)
Derived from the reference map by orthology, which does not show that the pathway is active here.

[Reactions]
  L-Leucine <=> 4-Methyl-2-oxopentanoate. L-Leucine + 2-Oxoglutarate <=> 4-Methyl-2-oxopentanoate + L-Glutamate (R01090, EC 2.6.1.42). Catalysed by branched-chain amino acid aminotransferase: BK008_05255.
  Enzyme N6-(dihydrolipoyl)lysine => Enzyme N6-(lipoyl)lysine. Enzyme N6-(dihydrolipoyl)lysine + NAD+ <=> Enzyme N6-(lipoyl)lysine + NADH + H+ (R07618, EC 1.8.1.4). Catalysed by dihydrolipoyl dehydrogenase: BK008_07090.
  4-Methyl-2-oxopentanoate => 3-Methylbutanoyl-CoA. 4-Methyl-2-oxopentanoate + CoA + 2 Oxidized ferredoxin <=> 3-Methylbutanoyl-CoA + CO2 + 2 Reduced ferredoxin + H+ (R08566, EC 1.2.7.7). Catalysed by 2-oxoisovalerate ferredoxin oxidoreductase alpha subunit: BK008_06275; 2-oxoisovalerate ferredoxin oxidoreductase beta subunit: BK008_06280; 2-oxoisovalerate ferredoxin oxidoreductase delta subunit: BK008_06270.
  Acetyl-CoA <=> Acetoacetyl-CoA. 2 Acetyl-CoA <=> CoA + Acetoacetyl-CoA (R00238, EC 2.3.1.9). Catalysed by acetyl-CoA C-acetyltransferase: BK008_08975.
  Acetyl-CoA + Acetoacetyl-CoA => (S)-3-Hydroxy-3-methylglutaryl-CoA. (S)-3-Hydroxy-3-methylglutaryl-CoA + CoA <=> Acetyl-CoA + H2O + Acetoacetyl-CoA (R01978, EC 2.3.3.10). Catalysed by hydroxymethylglutaryl-CoA synthase: BK008_08970.
  L-Valine <=> 3-Methyl-2-oxobutanoic acid. L-Valine + 2-Oxoglutarate <=> 3-Methyl-2-oxobutanoic acid + L-Glutamate (R01214, EC 2.6.1.42). Catalysed by branched-chain amino acid aminotransferase: BK008_05255.
  3-Methyl-2-oxobutanoic acid => 2-Methylpropanoyl-CoA. 3-Methyl-2-oxobutanoic acid + CoA + 2 Oxidized ferredoxin <=> 2-Methylpropanoyl-CoA + CO2 + 2 Reduced ferredoxin + H+ (R07160, EC 1.2.7.7). Catalysed by 2-oxoisovalerate ferredoxin oxidoreductase alpha subunit: BK008_06275; 2-oxoisovalerate ferredoxin oxidoreductase beta subunit: BK008_06280; 2-oxoisovalerate ferredoxin oxidoreductase delta subunit: BK008_06270.
  (S)-3-Methyl-2-oxopentanoic acid => (S)-2-Methylbutanoyl-CoA. (S)-3-Methyl-2-oxopentanoic acid + CoA + 2 Oxidized ferredoxin <=> (S)-2-Methylbutanoyl-CoA + CO2 + 2 Reduced ferredoxin + H+ (R08567, EC 1.2.7.7). Catalysed by 2-oxoisovalerate ferredoxin oxidoreductase alpha subunit: BK008_06275; 2-oxoisovalerate ferredoxin oxidoreductase beta subunit: BK008_06280; 2-oxoisovalerate ferredoxin oxidoreductase delta subunit: BK008_06270.
  L-Isoleucine <=> (S)-3-Methyl-2-oxopentanoic acid. L-Isoleucine + 2-Oxoglutarate <=> (S)-3-Methyl-2-oxopentanoic acid + L-Glutamate (R02199, EC 2.6.1.42). Catalysed by branched-chain amino acid aminotransferase: BK008_05255.

This pathway is Valine, leucine and isoleucine degradation - Methanobacterium sp. MZ-A1.
KEGG pathway metn00280
Class: Metabolism > Amino acid metabolism
